One subsystem of cochliobolus_maize_leaf_community (niazchebuet/mazie_CH), a genome-scale metabolic model of an organism or community that the file does not name: 14 reactions and 2 genes.
The model file names no subsystems; reactions are grouped by the subsystem or pathway that their identifiers have in BiGG, VMH, KEGG or MetaCyc, so a group may be only a fragment of its pathway.

1. rxn03653
   Ethylene Oxide + NAD + CoA ⇌ H+ + NADH + Acetyl-CoA  (mitochondrion)
   Genes: GRMZM2G031311

2. rxn03653
   Ethylene Oxide + CoA + NAD ⇌ H+ + Acetyl-CoA + NADH  (compartment p)
   Genes: GRMZM2G031311

3. rxn03653
   Ethylene Oxide + CoA + NAD ⇌ H+ + NADH + Acetyl-CoA  (compartment x)
   Genes: GRMZM2G031311

4. rxn03653
   Ethylene Oxide + NAD + CoA ⇌ H+ + NADH + Acetyl-CoA  (nucleus)
   Genes: GRMZM2G031311

5. rxn03653
   Ethylene Oxide + NAD + CoA ⇌ NADH + Acetyl-CoA + H+  (q)
   Genes: GRMZM2G031311

6. rxn03791
   Trichloroethene + 2 H+ ⇌ Trans-1,2-Dichloroethene + Hydrochloric Acid  (mitochondrion)

7. rxn03791
   Trichloroethene + 2 H+ ⇌ Trans-1,2-Dichloroethene + Hydrochloric Acid  (compartment p)

8. rxn03791
   Trichloroethene + 2 H+ ⇌ Trans-1,2-Dichloroethene + Hydrochloric Acid  (compartment x)

9. rxn03791
   Trichloroethene + 2 H+ ⇌ Trans-1,2-Dichloroethene + Hydrochloric Acid  (nucleus)

10. rxn03791
   Trichloroethene + 2 H+ ⇌ Trans-1,2-Dichloroethene + Hydrochloric Acid  (q)

11. rxn04782
   3-Oxopropanoate ⇌ CO2 + Acetald  (cytosol)
   Genes: GRMZM2G042269

12. rxn04782
   3-Oxopropanoate ⇌ CO2 + Acetald  (mitochondrion)
   Genes: GRMZM2G042269

13. rxn04782
   Acetald + CO2 → 3-Oxopropanoate  (compartment x)
   Genes: GRMZM2G042269

14. rxn04782
   3-Oxopropanoate ⇌ CO2 + Acetald  (d)
   Genes: GRMZM2G042269

Subsystem: Chloroalkane and chloroalkene degradation